AGORA2 Enterococcus faecium UAA911: Nucleotide salvage pathway
Organism: Enterococcus faecium UAA911
4 reactions and 4 genes.

reaction | equation | compartment | EC | gene rule | PMID
Adenine Phosphoribosyltransferase | Adenine + 5-Phospho-alpha-D-ribose 1-diphosphate => AMP + Diphosphate | cytosol | 2.4.2.7, 2.4.2.8 | SMQ_RS08390 | -
Guanine Phosphoribosyltransferase | Guanine + 5-Phospho-alpha-D-ribose 1-diphosphate => GMP + Diphosphate | cytosol | 2.4.2.22, 2.4.2.7, 2.4.2.8 | SMQ_RS14850 | -
Hypoxanthine Phosphoribosyltransferase (Hypoxanthine) | Hypoxanthine + 5-Phospho-alpha-D-ribose 1-diphosphate => IMP + Diphosphate | cytosol | 2.4.2.8 | SMQ_RS14850 | -
uracil phosphoribosyltransferase | 5-Phospho-alpha-D-ribose 1-diphosphate + uracil => Diphosphate + UMP | cytosol | 2.4.2.9 | (SMQ_RS08590 or SMQ_RS13505) and SMQ_RS08590 | -

Genes: SMQ_RS08390, SMQ_RS14850, SMQ_RS08590, SMQ_RS13505